One subsystem of AGORA2 Bacteroides ovatus 3 8 47FAA, a genome-scale metabolic model of Bacteroides ovatus 3 8 47FAA, version 2.01: 3 reactions.

1. beta-glucuronidase, hyaluronan degradation, periplasmatic
   H2O + hyaluronan → D-glucuronate + hyaluronan degradation product 1  (periplasm)

2. beta-N-acetylhexosaminidase, hyaluronan degradation, periplasmatic
   H2O + hyaluronan degradation product 1 → N-acetyl-D-glucosamine + hyaluronan biosynthesis, precursor 1  (periplasm)

3. beta-glucuronidase, hyaluronan degradation, periplasmatic
   2 H2O + hyaluronan biosynthesis, precursor 1 → N-acetyl-D-glucosamine + D-glucuronate  (periplasm)

Subsystem: Hyaluronan metabolism